. (ModelSEED/MicrobiomeNotebooks): Citrate cycle (TCA cycle)
Organism: Anaerofustis stercorihominis DSM 17244
7 reactions and 5 genes.
The model file names no subsystems; reactions are grouped by the subsystem or pathway that their identifiers have in BiGG, VMH, KEGG or MetaCyc, so a group may be only a fragment of its pathway.

1. Pyruvate:carbon-dioxide ligase (ADP-forming), EC 6.4.1.1
   ATP + Pyruvate + H2CO3 <=> ADP + Phosphate + Oxaloacetate + H+  (cytosol)
   Genes: HBFGKM_06075

2. acetyl-CoA:oxaloacetate C-acetyltransferase (thioester-hydrolysing), EC 2.3.3.1, 2.3.3.16, 2.3.3.3
   H2O + Acetyl-CoA + Oxaloacetate => CoA + H+ + Citrate  (cytosol)
   Genes: HBFGKM_02100

3. citrate hydro-lyase (cis-aconitate-forming), EC 4.2.1.3, 4.2.1.4
   Citrate <=> H2O + cis-Aconitate  (cytosol)
   Genes: HBFGKM_01465

4. isocitrate hydro-lyase (cis-aconitate-forming), EC 4.2.1.3
   Isocitrate <=> H2O + cis-Aconitate  (cytosol)
   Genes: HBFGKM_01465

5. (S)-malate hydro-lyase (fumarate-forming), EC 4.2.1.2
   L-Malate <=> H2O + Fumarate  (cytosol)
   Genes: HBFGKM_01720 or HBFGKM_01715

6. Isocitrate:NAD+ oxidoreductase (decarboxylating), EC 1.1.1.286, 1.1.1.41
   NAD + Isocitrate => NADH + CO2 + 2-Oxoglutarate  (cytosol)

7. Succinate:CoA ligase (IDP-forming), EC 6.2.1.4
   CoA + Succinate + ITP => Phosphate + Succinyl-CoA + IDP  (cytosol)

Genes: HBFGKM_06075, HBFGKM_01720, HBFGKM_01715, HBFGKM_01465, HBFGKM_02100